SRR9205717.asm1 (Gibbons-Lab/2021_microbiome_course_data): Nucleotide Metabolism
Organism: an organism or community that the file does not name
47 reactions and 20 genes.
The model file names no subsystems; reactions are grouped by the subsystem or pathway that their identifiers have in BiGG, VMH, KEGG or MetaCyc, so a group may be only a fragment of its pathway.

1. Adenylate kinase (Inorganic triphosphate), EC 2.7.4.3
   AMP + Inorganic triphosphate <-> ADP + Diphosphate  (cytosol)
   Genes: k141_64_58

2. Adenylate kinase (Inorganic triphosphate)
   AMP + Inorganic triphosphate <-> ADP + Diphosphate  (cytosol)
   Genes: k141_64_58

3. NCAIR synthetase and NCAIR mutase
   5-amino-1-(5-phospho-D-ribosyl)imidazole + ATP + Bicarbonate -> 5-amino-1-(5-phospho-D-ribosyl)imidazole-4-carboxylate + ADP + H+ + Phosphate  (cytosol)
   Genes: k141_8_55

4. Aspartate carbamoyltransferase
   L-Aspartate + Carbamoyl phosphate -> N-Carbamoyl-L-aspartate + H+ + Phosphate  (cytosol)
   Genes: k141_98_351

5. ATP pyridoxal 5'-phosphotransferase
   ATP + Pyridoxamine -> ADP + Pyridoxamine 5'-phosphate + H+  (cytosol)
   Genes: k141_113_147

6. DTTP cytidine 5'-phosphotransferase
   Cytidine + DTTP <-> CMP + DTDP + H+  (cytosol)
   Genes: k141_41_10

7. CMP deaminase, EC 3.5.4.12
   CMP + H2O + H+ -> Ammonium + UMP  (cytosol)
   Genes: k141_34_38 or k141_37_31

8. CTP synthase  NH3, EC 6.3.4.2
   ATP + Ammonium + UTP -> ADP + CTP + 2 H+ + Phosphate  (cytosol)
   Genes: k141_98_185

9. Cytidine kinase (ATP)
   ATP + Cytidine -> ADP + CMP + H+  (cytosol)
   Genes: k141_41_10

10. Cytidine kinase (GTP)
   Cytidine + GTP -> CMP + GDP + H+  (cytosol)
   Genes: k141_41_10

11. Cytidylate kinase (dCMP,dGTP)
   Cytidine + DGTP <-> CMP + DGDP + H+  (cytosol)
   Genes: k141_41_10

12. DATP cytidine 5'-phosphotransferase
   Cytidine + DATP -> CMP + DADP + H+  (cytosol)
   Genes: k141_41_10

13. DATP uridine 5'-phosphotransferase
   DATP + Uridine -> DADP + UMP + H+  (cytosol)
   Genes: k141_41_10

14. DCTP cytidine 5'-phosphotransferase
   Cytidine + DCTP -> CMP + DCDP + H+  (cytosol)
   Genes: k141_41_10

15. DGTP uridine 5'-phosphotransferase
   DGTP + Uridine -> DGDP + UMP + H+  (cytosol)
   Genes: k141_41_10

16. Dihydoorotic acid dehydrogenase NAD
   (S)-Dihydroorotate + NAD+ -> H+ + NADH + Orotate  (cytosol)
   Genes: k141_127_87 or (k141_113_5 and k141_113_6)

17. Deoxyribokinase
   ATP + Deoxyribose -> 2-Deoxy-D-ribose 5-phosphate + ADP + H+  (cytosol)
   Genes: k141_8_362

18. DTTP uridine 5'-phosphotransferase
   DTTP + Uridine -> DTDP + UMP + H+  (cytosol)
   Genes: k141_41_10

19. DUTP cytidine 5'-phosphotransferase
   Cytidine + DUTP -> CMP + DUDP + H+  (cytosol)
   Genes: k141_41_10

20. DUTP diphosphatase
   DUTP + H2O -> DUMP + Diphosphate + H+  (cytosol)
   Genes: k141_65_119

21. 5'-nucleotidase (dUMP)
   DUMP + H2O -> Deoxyuridine + Phosphate  (cytosol)
   Genes: k141_101_62 or k141_8_33

22. Deoxyuridine kinase (ATP:Deoxyuridine)
   ATP + Deoxyuridine -> ADP + DUMP + H+  (cytosol)
   Genes: k141_101_62

23. Deoxyuridine phosphorylase
   Deoxyuridine + Phosphate <-> 2-Deoxy-D-ribose 1-phosphate + Uracil  (cytosol)
   Genes: k141_13_96

24. Purine-nucleoside phosphorylase (Deoxyadenosine)
   Deoxyadenosine + Phosphate <-> 2-Deoxy-D-ribose 1-phosphate + Adenine  (cytosol)
   Genes: k141_13_96

25. Purine-nucleoside phosphorylase (Deoxyguanosine)
   Deoxyguanosine + Phosphate <-> 2-Deoxy-D-ribose 1-phosphate + Guanine  (cytosol)
   Genes: k141_13_96

26. Purine-nucleoside phosphorylase (Deoxyinosine)
   Deoxyinosine + Phosphate <-> 2-Deoxy-D-ribose 1-phosphate + Hypoxanthine  (cytosol)
   Genes: k141_13_96

27. Purine-nucleoside phosphorylase (Inosine)
   Inosine + Phosphate <-> Hypoxanthine + Alpha-D-Ribose 1-phosphate  (cytosol)
   Genes: k141_13_96

28. Purine-nucleoside phosphorylase (Adenosine)
   Adenosine + Phosphate <-> Adenine + Alpha-D-Ribose 1-phosphate  (cytosol)
   Genes: k141_13_96

29. Purine-nucleoside phosphorylase (Xanthosine)
   Phosphate + Xanthosine <-> Alpha-D-Ribose 1-phosphate + Xanthine  (cytosol)
   Genes: k141_13_96

30. DUTP uridine 5'-phosphotransferase
   DUTP + Uridine -> DUDP + UMP + H+  (cytosol)
   Genes: k141_41_10

31. Glutamyl-tRNA synthetase
   ATP + L-Glutamate + TRNA (Glu) -> AMP + L-Glutamyl-tRNA(Glu) + Diphosphate  (cytosol)
   Genes: k141_73_72

32. 5-Methylcytosine aminohydrolase, EC 3.5.4.1
   5-Methylcytosine + H2O + H+ -> Ammonium + Thymine  (cytosol)
   Genes: k141_101_105

33. Nucleoside triphosphate pyrophosphorylase (ditp)
   DITP(4-) + H2O -> DIMP C10H12N4O7P + Diphosphate + H+  (cytosol)
   Genes: k141_119_38

34. Nucleoside triphosphate pyrophosphorylase (xtp)
   H2O + XTP -> Diphosphate + Xanthosine 5'-phosphate + H+  (cytosol)
   Genes: k141_119_38

35. Nucleoside triphosphate pyrophosphorylase (dgtp)
   DGTP + H2O -> DGMP + Diphosphate + H+  (cytosol)
   Genes: k141_119_38

36. Nucleoside triphosphate pyrophosphorylase (gtp)
   GTP + H2O -> GMP + Diphosphate + H+  (cytosol)
   Genes: k141_119_38

37. Nucleoside triphosphate pyrophosphorylase (utp)
   H2O + UTP -> Diphosphate + UMP + H+  (cytosol)
   Genes: k141_119_38

38. Nucleoside triphosphate pyrophosphorylase (itp)
   H2O + ITP -> IMP + Diphosphate + H+  (cytosol)
   Genes: k141_119_38

39. Purine-nucleoside phosphorylase (Guanosine)
   Guanosine + Phosphate -> Guanine + Alpha-D-Ribose 1-phosphate  (cytosol)
   Genes: k141_13_96

40. Thymidine kinase (ATP:thymidine)
   ATP + Thymidine -> ADP + DTMP + H+  (cytosol)
   Genes: k141_101_62

41. UTP cytidine 5'-phosphotransferase
   Cytidine + UTP -> CMP + UDP + H+  (cytosol)
   Genes: k141_41_10

42. DCTP uridine 5'-phosphotransferase
   DCTP + Uridine -> DCDP + UMP + H+  (cytosol)
   Genes: k141_41_10

43. UTP uridine 5'-phosphotransferase
   Uridine + UTP -> UDP + UMP + H+  (cytosol)
   Genes: k141_41_10

44. Uridine kinase (ATP:Uridine)
   ATP + Uridine -> ADP + UMP + H+  (cytosol)
   Genes: k141_41_10

45. Uridine kinase (GTP:Uridine)
   GTP + Uridine -> GDP + UMP + H+  (cytosol)
   Genes: k141_41_10

46. Uridine kinase (ITP:Uridine)
   ITP + Uridine -> IDP + UMP + H+  (cytosol)
   Genes: k141_41_10

47. ITP cytidine 5'-phosphotransferase
   Cytidine + ITP -> CMP + IDP + H+  (cytosol)
   Genes: k141_40_126

Genes: k141_64_58, k141_8_55, k141_98_351, k141_113_147, k141_41_10, k141_34_38, k141_37_31, k141_98_185, k141_127_87, k141_113_5, k141_113_6, k141_8_362, k141_101_62, k141_13_96, k141_65_119, k141_73_72, k141_101_105, k141_8_33, k141_119_38, k141_40_126